One subsystem of Model Exported from COBRA Toolbox (LucianaMartins26/DielModels), a genome-scale metabolic model of Arabidopsis thaliana: 17 reactions and 6 genes.

- alpha-Carotene → Zeinoxanthin in the unknownCompartment3. BETA-OHASE 1 (BETA-HYDROXYLASE 1); beta-carotene hydroxylase (EC 1.14.13.-), encoded by BETA-OHASE 1 [AT4G25700] or BETA-OHASE 2 [AT5G52570].
- Zeinoxanthin → Lutein in the unknownCompartment3. LUT1 (LUTEIN DEFICIENT 1); oxygen binding  [SP:tr:Q6TBX7_ARATH], encoded by LUT1 [AT3G53130].
- (2'S)-Deoxymyxol 2'-(2,4-di-O-methyl-alpha-L-fucoside) → (3R,2'S)-Myxol 2'-(2,4-di-O-methyl-alpha-L-fucoside) in the unknownCompartment3. BETA-OHASE 1 (BETA-HYDROXYLASE 1); beta-carotene hydroxylase (EC 1.14.13.-), encoded by BETA-OHASE 1 [AT4G25700] or BETA-OHASE 2 [AT5G52570].
- (2'S)-Deoxymyxol 2'-alpha-L-fucoside → (3R,2'S)-Myxol 2'-alpha-L-fucoside in the unknownCompartment3. BETA-OHASE 1 (BETA-HYDROXYLASE 1); beta-carotene hydroxylase (EC 1.14.13.-), encoded by BETA-OHASE 1 [AT4G25700] or BETA-OHASE 2 [AT5G52570].
- beta-Carotene → beta-Cryptoxanthin in the unknownCompartment3. BETA-OHASE 1 (BETA-HYDROXYLASE 1); beta-carotene hydroxylase (EC 1.14.13.-), encoded by BETA-OHASE 1 [AT4G25700] or BETA-OHASE 2 [AT5G52570].
- beta-Cryptoxanthin → Zeaxanthin in the unknownCompartment3. BETA-OHASE 1 (BETA-HYDROXYLASE 1); beta-carotene hydroxylase (EC 1.14.13.-), encoded by BETA-OHASE 1 [AT4G25700] or BETA-OHASE 2 [AT5G52570].
- Echinenone → 3'-Hydroxyechinenone in the unknownCompartment3. BETA-OHASE 1 (BETA-HYDROXYLASE 1); beta-carotene hydroxylase (EC 1.14.13.-), encoded by BETA-OHASE 1 [AT4G25700] or BETA-OHASE 2 [AT5G52570].
- 3'-Hydroxyechinenone → Adonixanthin in the unknownCompartment3. BETA-OHASE 1 (BETA-HYDROXYLASE 1); beta-carotene hydroxylase (EC 1.14.13.-), encoded by BETA-OHASE 1 [AT4G25700] or BETA-OHASE 2 [AT5G52570].
- Echinenone → 3-Hydroxyechinenone in the unknownCompartment3. BETA-OHASE 1 (BETA-HYDROXYLASE 1); beta-carotene hydroxylase (EC 1.14.13.-), encoded by BETA-OHASE 1 [AT4G25700] or BETA-OHASE 2 [AT5G52570].
- 3-Hydroxyechinenone → Adonixanthin in the unknownCompartment3. BETA-OHASE 1 (BETA-HYDROXYLASE 1); beta-carotene hydroxylase (EC 1.14.13.-), encoded by BETA-OHASE 1 [AT4G25700] or BETA-OHASE 2 [AT5G52570].
- Canthaxanthin → Phoenicoxanthin in the unknownCompartment3. BETA-OHASE 1 (BETA-HYDROXYLASE 1); beta-carotene hydroxylase (EC 1.14.13.-), encoded by BETA-OHASE 1 [AT4G25700] or BETA-OHASE 2 [AT5G52570].
- Phoenicoxanthin → Astaxanthin in the unknownCompartment3. BETA-OHASE 1 (BETA-HYDROXYLASE 1); beta-carotene hydroxylase (EC 1.14.13.-), encoded by BETA-OHASE 1 [AT4G25700] or BETA-OHASE 2 [AT5G52570].
- delta-Carotene → epsilon-Carotene in the unknownCompartment3. LUT2 (LUTEIN DEFICIENT 2); lycopene epsilon cyclase (EC 1.14.-.-), encoded by LUT2 [AT5G57030].
- alpha-Carotene → alpha-Cryptoxanthin in the unknownCompartment3. LUT1 (LUTEIN DEFICIENT 1); oxygen binding  [SP:tr:Q6TBX7_ARATH], encoded by LUT1 [AT3G53130].
- alpha-Cryptoxanthin → Lutein in the unknownCompartment3. BETA-OHASE 1 (BETA-HYDROXYLASE 1); beta-carotene hydroxylase (EC 1.14.13.-), encoded by BETA-OHASE 1 [AT4G25700] or BETA-OHASE 2 [AT5G52570].
- beta-Zeacarotene → 7,8-Dihydro-beta-carotene in the unknownCompartment3. LYC (LYCOPENE CYCLASE); lycopene beta cyclase (EC 1.14.-.-), encoded by LYC [AT3G10230].
- Geranylgeranyl diphosphate → Phytoene in the unknownCompartment3. PSY (PHYTOENE SYNTHASE); geranylgeranyl-diphosphate geranylgeranyltransferase (EC 2.5.1.32), encoded by PSY [AT5G17230].

Genes: BETA-OHASE 1, BETA-OHASE 2, LUT1, LUT2, LYC, PSY

Subsystem: Carotenoid biosynthesis - General